One subsystem of AGORA2 Klebsiella pneumoniae subsp pneumoniae KPNIH5, a genome-scale metabolic model of Klebsiella pneumoniae subsp pneumoniae KPNIH5, version 2.01: 16 reactions and 23 genes.
Reactions are grouped by the subsystem they have in other AGORA2 strains.

1. 3,4-Dihydroxy-2-butanone-4-phosphate synthase, EC 4.1.99.12
   D-ribulose 5-phosphate(2-) → 3,4-dihydroxy-2-butanone 4-phosphate + Formate + proton  (cytoplasm)
   Genes: 1087444.3."3224_6.peg or 1087444.3.54_6".peg

2. riboflavin synthase, EC 2.5.1.9
   4-(1-D-Ribitylamino)-5-aminouracil + 3,4-dihydroxy-2-butanone 4-phosphate → 6,7-Dimethyl-8-(1-D-ribityl)lumazine + 2 Water + hydrogenphosphate  (cytoplasm)
   Genes: 1087444.3.969_8.peg

3. riboflavin synthase, EC 2.5.1.9
   2 6,7-Dimethyl-8-(1-D-ribityl)lumazine → 4-(1-D-Ribitylamino)-5-aminouracil + Riboflavin  (cytoplasm)
   Genes: 1087444.3.3601_10.peg

4. CTP:riboflavin 5-phosphotransferase
   CTP + Riboflavin ⇌ CDP + FMN + proton  (cytoplasm)
   Genes: WP_002917950.1

5. Acid Phosphatase (FMN), EC 3.1.3.2
   FMN + Water → hydrogenphosphate + Riboflavin  (cytoplasm)
   Genes: WP_002895889.1 or WP_004151530.1

6. Riboflavin Kinase, EC 2.7.1.26
   ATP + Riboflavin → ADP + FMN + proton  (cytoplasm)
   Genes: 1087444.3.1169_17_19.peg

7. FMN Adenylyltransferase, EC 2.7.7.2
   ATP + FMN + proton → Flavin adenine dinucleotide oxidized + Diphosphate  (cytoplasm)
   Genes: 1087444.3.1169_17_19.peg

8. FMN reductase, EC 1.5.1.29
   FMN + proton + Nicotinamide adenine dinucleotide - reduced → Reduced FMN + Nicotinamide adenine dinucleotide  (cytoplasm)
   Genes: KPNIH5_RS24720 or WP_002898812.1

9. diaminohydroxyphosphoribosylaminopryrimidine deaminase (25drapp), EC 3.5.4.26
   2,5-Diamino-6-(ribosylamino)-4-(3H)-pyrimidinone 5-phosphate + Water + proton → 5-Amino-6-(5-phosphoribosylamino)uracil + Ammonium  (cytoplasm)
   Genes: 1087444.3.970_2_5.peg

10. 5-amino-6-(5-phosphoribosylamino)uracil reductase, EC 1.1.1.193
   5-Amino-6-(5-phosphoribosylamino)uracil + proton + Nicotinamide adenine dinucleotide phosphate - reduced → 5-Amino-6-(5-phosphoribitylamino)uracil + Nicotinamide adenine dinucleotide phosphate  (cytoplasm)
   Genes: 1087444.3.970_2_5.peg

11. pyrimidine phosphatase, EC 3.1.3.-
   5-Amino-6-(5-phosphoribitylamino)uracil + Water → 4-(1-D-Ribitylamino)-5-aminouracil + hydrogenphosphate  (cytoplasm)
   Genes: WP_002911505.1

12. Ferroxidase, EC 1.16.3.1
   4 Fe2+ + 4 proton + O2 → 4 Fe3+ + 2 Water  (cytoplasm)
   Genes: KPNIH5_RS15415

13. GTP cyclohydrolase II, EC 3.5.4.25
   GTP + 3 Water → 2,5-Diamino-6-hydroxy-4-(5-phosphoribosylamino)-pyrimidine + Formate + 2 proton + Diphosphate  (cytoplasm)
   Genes: 1087444.3.3224_6.peg

14. diaminohydroxyphosphoribosylaminopyrimidine deaminase, EC 3.5.4.26
   2,5-Diamino-6-hydroxy-4-(5-phosphoribosylamino)-pyrimidine + Water + proton → 5-Amino-6-(5-phosphoribosylamino)uracil + Ammonium  (cytoplasm)
   Genes: ((KPNIH5_RS22860 or WP_004152032.1) and KPNIH5_RS22860) or KPNIH5_RS12240 or WP_002905525.1

15. GTP diphosphokinase, EC 2.7.6.5
   ATP + GTP → AMP + Guanosine 3-diphosphate 5-triphosphate + proton  (cytoplasm)
   Genes: KPNIH5_RS16690 or KPNIH5_RS06120

16. 5-Nucleotidase (dTMP), EC 3.1.3.35, 3.1.3.5, 3.1.3.89
   Water + NMN → hydrogenphosphate + N-Ribosylnicotinamide  (cytoplasm)
   Genes: KPNIH5_RS12630 or KPNIH5_RS23335 or KPNIH5_RS14970

Genes: WP_002895889.1, WP_004151530.1, 1087444.3.970_2_5.peg, 1087444.3."3224_6.peg, 1087444.3.54_6".peg, KPNIH5_RS22860, WP_004152032.1, KPNIH5_RS12240, WP_002905525.1, KPNIH5_RS15415, 1087444.3.1169_17_19.peg, KPNIH5_RS24720, WP_002898812.1, 1087444.3.3224_6.peg, KPNIH5_RS16690, KPNIH5_RS06120, KPNIH5_RS12630, KPNIH5_RS23335, KPNIH5_RS14970, WP_002911505.1, WP_002917950.1, 1087444.3.969_8.peg, 1087444.3.3601_10.peg

Subsystem: Vitamin B2 metabolism